One subsystem of Generated by homology with MetaCyc database (JunGeng/Microbiota-D3), a genome-scale metabolic model of Ruminococcus sp. 5: 7 reactions and 7 genes.

reaction | equation | compartment | EC | gene rule | PMID
isopentenyl-diphosphate:NAD(P)+ oxidoreductase | (E)-4-hydroxy-3-methylbut-2-en-1-yl diphosphate + 2 H+ + 2 Reduced-ferredoxins => isopentenyl diphosphate + 2 Oxidized-ferredoxins + H2O | system | 1.17.7.4 | WP_020993800.1 | -
dimethylallyl-diphosphate:NAD(P)+ oxidoreductase | (E)-4-hydroxy-3-methylbut-2-en-1-yl diphosphate + 2 H+ + 2 Reduced-ferredoxins => dimethylallyl diphosphate + 2 Oxidized-ferredoxins + H2O | system | 1.17.7.4 | WP_020993800.1 | -
1-deoxy-D-xylulose-5-phosphate synthase;1-deoxy-D-xylulose 5-phosphate synthase;1-deoxyxylulose-5-phosphate synthase | D-glyceraldehyde 3-phosphate + H+ + pyruvate => CO2 + 1-deoxy-D-xylulose 5-phosphate | system | 2.2.1.7 | WP_008706912.1 or WP_084493154.1 | -
1-deoxy-D-xylulose 5-phosphate reductoisomerase;1-deoxy-D-ribulose 5-phosphate reductoisomerase | 2-C-methyl-D-erythritol 4-phosphate + NADP+ <=> 1-deoxy-D-xylulose 5-phosphate + NADPH + H+ | system | 1.1.1.267 | WP_008707653.1 | -
2-C-methyl-D-erythritol 4-phosphate cytidylyltransferase;4-diphosphocytidyl-2C-methyl-D-erythritol synthase | 2-C-methyl-D-erythritol 4-phosphate + CTP + H+ => 4-(cytidine 5'-diphospho)-2-C-methyl-D-erythritol + diphosphate | system | 2.7.7.60 | WP_008705875.1 | -
4-(cytidine 5'-diphospho)-2-C-methyl-D-erythritol kinase;4-diphosphocytidyl-2-C-methyl-D-erythritol kinase | 4-(cytidine 5'-diphospho)-2-C-methyl-D-erythritol + ATP => 2-phospho-4-(cytidine 5'-diphospho)-2-C-methyl-D-erythritol + ADP + H+ | system | 2.7.1.148 | WP_008707733.1 | -
2-C-methyl-D-erythritol 2,4-cyclodiphosphate synthase;2C-methyl-D-erythritol 2,4-cyclodiphosphate synthase | 2-phospho-4-(cytidine 5'-diphospho)-2-C-methyl-D-erythritol => 2-C-methyl-D-erythritol-2,4-cyclodiphosphate + CMP | system | 4.6.1.12 | WP_008705528.1 | -

Genes: WP_020993800.1, WP_008705528.1, WP_008706912.1, WP_084493154.1, WP_008707653.1, WP_008705875.1, WP_008707733.1

Subsystem: methylerythritol phosphate pathway II